Pathway: Chloroalkane and chloroalkene degradation - Aeromonas sp. ASNIH5
KEGG pathway aes00625
Organism: Aeromonas sp. ASNIH5 (Prokaryotes > Bacteria > other Gammaproteobacteria > Aeromonas)
Genes are placed on KEGG's reference pathway by orthology. The organism may not use every step.
Only part of this genome's gene assignments is listed here.
Class: Metabolism > Xenobiotics biodegradation and metabolism

## Reactions
* trans-3-Chloro-2-propene-1-ol => trans-3-Chloroallyl aldehyde. trans-3-Chloro-2-propene-1-ol + NAD+ <=> trans-3-Chloroallyl aldehyde + NADH + H+ (R05233, EC 1.1.1.1). Catalysed by S-(hydroxymethyl)glutathione dehydrogenase / alcohol dehydrogenase: C2U30_15350; acetaldehyde dehydrogenase / alcohol dehydrogenase: C2U30_05270; alcohol dehydrogenase: C2U30_06710.
* cis-3-Chloro-2-propene-1-ol => cis-3-Chloroallyl aldehyde. cis-3-Chloro-2-propene-1-ol + NAD+ <=> cis-3-Chloroallyl aldehyde + NADH + H+ (R05234, EC 1.1.1.1). Catalysed by S-(hydroxymethyl)glutathione dehydrogenase / alcohol dehydrogenase: C2U30_15350; acetaldehyde dehydrogenase / alcohol dehydrogenase: C2U30_05270; alcohol dehydrogenase: C2U30_06710.
